# Two-component system - Mesoplasma florum L1
KEGG pathway mfl02020
Organism: Mesoplasma florum L1 (Prokaryotes > Bacteria > Mycoplasmatota > Mesoplasma)
The steps and any description are KEGG's general ones. This genome's genes are matched to them by orthology.
Class: Environmental Information Processing > Signal transduction

[Genes]
* Mfl233: phosphate ABC transporter transmembrane component [K02040]
* Mfl001: chromosomal replication initiator protein [K02313]
